Monobactam biosynthesis - Staphylococcus aureus subsp. aureus ST228/15532 (MRSA)
KEGG pathway sauk00261
Organism: Staphylococcus aureus subsp. aureus ST228/15532 (MRSA) (Prokaryotes > Bacteria > Bacilli > Staphylococcus)
Projected from a reference pathway through KEGG orthologs, so not all of it need apply to this organism.
Class: Metabolism > Biosynthesis of other secondary metabolites

Monobactams are beta-lactam antibiotics containing a monocyclic beta-lactam nucleus, which is structurally different from penicillin and cephalosporin core structures with another fused ring. This diagram shows biosynthesis of nocardicin A, a naturally occurring monobactam, via the pentapeptide formed by condensation of L-4-hydroxyphenylglycine (L-pHPG), L-arginine and L-serine. Other naturally occurring monobactams are also shown but the biosynthetic pathway is not yet fully characterized. Sulfazecin and other 3-aminomonobactamic acid derivatives are derived from serine or threonine, and tabtoxinine-beta-lactam is a phytotoxin. Aztreonam, a synthetic monobactam originally isolated as SQ 26,180 from Chromobacterium violaceum, is the first clinically used monobactam.

Reactions:
* L-Aspartate => 4-Phospho-L-aspartate. ATP + L-Aspartate <=> ADP + 4-Phospho-L-aspartate (R00480, EC 2.7.2.4). Catalysed by aspartate kinase: SAI3T3_1009540, lysC (SAI3T3_1010070).
* Pyruvate + L-Aspartate 4-semialdehyde => (2S,4S)-4-Hydroxy-2,3,4,5-tetrahydrodipicolinate. L-Aspartate 4-semialdehyde + Pyruvate <=> (2S,4S)-4-Hydroxy-2,3,4,5-tetrahydrodipicolinate + H2O (R10147, EC 4.3.3.7). Catalysed by 4-hydroxy-tetrahydrodipicolinate synthase: dapA (SAI3T3_1010090).
* (2S,4S)-4-Hydroxy-2,3,4,5-tetrahydrodipicolinate => 2,3,4,5-Tetrahydrodipicolinate. 2,3,4,5-Tetrahydrodipicolinate + NAD+ + H2O <=> (2S,4S)-4-Hydroxy-2,3,4,5-tetrahydrodipicolinate + NADH + H+ (R04198, EC 1.17.1.8). Catalysed by 4-hydroxy-tetrahydrodipicolinate reductase: dapB (SAI3T3_1010100).
* (2S,4S)-4-Hydroxy-2,3,4,5-tetrahydrodipicolinate => 2,3,4,5-Tetrahydrodipicolinate. 2,3,4,5-Tetrahydrodipicolinate + NADP+ + H2O <=> (2S,4S)-4-Hydroxy-2,3,4,5-tetrahydrodipicolinate + NADPH + H+ (R04199, EC 1.17.1.8). Catalysed by 4-hydroxy-tetrahydrodipicolinate reductase: dapB.

Other genes on the map:
* asd (SAI3T3_1010080): Aspartate semialdehyde dehydrogenase [K00133; EC 1.2.1.11]
